De Novo Triacylglycerol Biosynthesis TG(a-21:0/i-13:0/i-13:0) (SMP0038434, PW039338)

Organism: Homo sapiens
Category: Metabolic

Description
A triglyceride (TG, triacylglycerol, TAG, or triacylglyceride) is an ester derived from glycerol and three fatty acids. Triglycerides are the main constituents of body fat in humans and other animals, as well as vegetable fat. They are also present in the blood to enable the bidirectional transference of adipose fat and blood glucose from the liver, and are a major component of human skin oils. (Wikipedia) De novo biosynthesis of triglycerides is also known as the phosphatidic acid pathway, and it is mainly associated with the liver and adipose tissue. All membrane-localized enzymes are coloured dark green in the image. First, dihydroxyacetone phosphate (or glycerone phosphate) from glycolysis is used by the cytosolic enzyme glycerol-3-phosphate dehydrogenase [NAD(+)] to synthesize sn-glycerol 3-phosphate. Second, the mitochondrial outer membrane enzyme glycerol-3-phosphate acyltransferase esterifies an acyl-group to the sn-1 position of sn-glycerol 3-phosphate to form 1-acyl-sn-glycerol 3-phosphate (lysophosphatidic acid or LPA). The next three steps are localized to the endoplasmic reticulum membrane. The enzyme 1-acyl-sn-glycerol-3-phosphate acyltransferase converts LPA into phosphatidic acid (1,2-diacyl-sn-glycerol 3-phosphate) by esterifying an acyl-group to the sn-2 position of the glycerol backbone. Next, magnesium-dependent phosphatidate phosphatase catalyzes the conversion of phosphatidic acid into diacylglycerol. Last, the enzyme diacylglycerol O-acyltransferase synthesizes triacylglycerol from diacylglycerol and a fatty acyl-CoA.

Steps
1. NADH + Dihydroxyacetone phosphate + Hydrogen Ion => NAD + Glycerol 3-phosphate; catalysed by Glycerol-3-phosphate dehydrogenase [NAD(+)], cytoplasmic (GPD1)
2. Anteisoheneicosanoyl-CoA + Glycerol 3-phosphate => Coenzyme A + LPA(a-21:0/0:0); catalysed by Glycerol-3-phosphate acyltransferase 1, mitochondrial (GPAM)
3. Isotridecanoyl-CoA + LPA(a-21:0/0:0) => Coenzyme A + PA(a-21:0/i-13:0); catalysed by 1-acyl-sn-glycerol-3-phosphate acyltransferase alpha (AGPAT1)
4. Water + PA(a-21:0/i-13:0) => DG(a-21:0/i-13:0/0:0) + Phosphate; catalysed by Phosphatidate phosphatase LPIN1 (LPIN1)
5. DG(a-21:0/i-13:0/0:0) + Isotridecanoyl-CoA => Coenzyme A + TG(a-21:0/i-13:0/i-13:0); catalysed by Diacylglycerol O-acyltransferase 1 (DGAT1)

Linked pathways
Glycolysis via Dihydroxyacetone phosphate

Proteins
Glycerol-3-phosphate acyltransferase 1, mitochondrial (GPAM, Q9HCL2); Glycerol-3-phosphate dehydrogenase [NAD(+)], cytoplasmic (GPD1, P21695); 1-acyl-sn-glycerol-3-phosphate acyltransferase alpha (AGPAT1, Q99943); Diacylglycerol O-acyltransferase 1 (DGAT1, O75907); Phosphatidate phosphatase LPIN1 (LPIN1, Q14693)

Metabolites
Anteisoheneicosanoyl-CoA; Coenzyme A; DG(a-21:0/i-13:0/0:0); Dihydroxyacetone phosphate; Glycerol 3-phosphate; Hydrogen Ion; Isotridecanoyl-CoA; LPA(a-21:0/0:0); NAD; NADH; PA(a-21:0/i-13:0); Phosphate; TG(a-21:0/i-13:0/i-13:0); Water

References
PMID 18238778, PMID 21873652, PMID 16214399, PMID 8944226, PMID 24549054, PMID 7772607, PMID 14702039, PMID 17974005